PR_BF_Cellulose (itsamit/BovineGut): Drug metabolism - cytochrome P450
Organism: an organism or community that the file does not name
3 reactions and 2 genes.
The model file names no subsystems; reactions are grouped by the subsystem or pathway that their identifiers have in BiGG, VMH, KEGG or MetaCyc, so a group may be only a fragment of its pathway.

1. 4-hydroxy-5-phenyltetrahydro-1,3-oxazin-2-one:NAD+ oxidoreductase (rxn11838_c0bf), EC 1.1.1.1
   4-Hydroxy-5-phenyltetrahydro-1,3-oxazin-2-one + NAD <-> 5-Phenyl-1,3-oxazinane-2,4-dione + NADH + H+  (c0bf)
   Genes: fig|6666666.1032887.peg.3597 or fig|6666666.1032887.peg.578

2. alcophosphamide:NAD+ oxidoreductase (rxn11809_c0bf), EC 1.1.1.1
   Aldophosphamide + NADH + H+ <-> Alcophosphamide + NAD  (c0bf)
   Genes: fig|6666666.1032887.peg.578 or fig|6666666.1032887.peg.3597

3. 2-phenyl-1,3-propanediol monocarbamate:NAD+ oxidoreductase (rxn11834_c0bf), EC 1.1.1.1
   2-Phenyl-1,3-propanediol monocarbamate + NAD <-> 3-Carbamoyl-2-phenylpropionaldehyde + NADH + H+  (c0bf)
   Genes: fig|6666666.1032887.peg.578 or fig|6666666.1032887.peg.3597